1262741.0 (lanl/friendlyNets): Peptidoglycan biosynthesis
Organism: Bacteroides sp. CAG:530
6 reactions and 5 genes.
The model file names no subsystems; reactions are grouped by the subsystem or pathway that their identifiers have in BiGG, VMH, KEGG or MetaCyc, so a group may be only a fragment of its pathway.

1. UDP-N-acetylmuramoyl-L-alanyl-D-glutamyl-L-lysine:alanyl-D-alanine, EC 6.3.2.10
   Ala-Ala + UDP-N-acetylmuramoyl-L-alanyl-gamma-D-glutamyl-L-lysine + ATP → ADP + Phosphate + H+ + UDPMurAc(oyl-L-Ala-D-gamma-Glu-L-Lys-D-Ala-D-Ala)  (cytosol)
   Genes: CDA76052.1 or CDA76559.1

2. UDPMurAc(oyl-L-Ala-D-gamma-Glu-L-Lys-D-Ala-D-Ala):undecaprenyl-phosphate phospho-N-acetylmuramoyl-pentapeptide-transferase, EC 2.7.8.13
   Undecaprenylphosphate + UDPMurAc(oyl-L-Ala-D-gamma-Glu-L-Lys-D-Ala-D-Ala) ⇌ MurAc(oyl-L-Ala-D-gamma-Glu-L-Lys-D-Ala-D-Ala)-diphospho- undecaprenol + UMP  (cytosol)
   Genes: CDA74899.1

3. UDP-N-acetylmuramoyl-L-alanyl-gamma-D-glutamyl-meso-2,6-diaminopimeloyl-D-alanyl-D-alanine:undecaprenyl-phosphate phospho-N-acetylmuramoyl-pentapeptide-transferase, EC 2.7.8.13
   UDP-N-acetylmuramoyl-L-alanyl-D-glutamyl-6-carboxy-L-lysyl-D-alanyl- D-alanine + Undecaprenylphosphate ⇌ UMP + Undecaprenyl-diphospho-N-acetylmuramoyl-L-alanyl-D-glutamyl-meso-2-6-diaminopimeloyl-D-alanyl-D-alanine  (cytosol)
   Genes: CDA74899.1

4. UDP-N-acetyl-D-glucosamine:undecaprenyl-diphospho-N-acetylmuramoyl-L-alanyl-gamma-D-glutamyl-meso-2,6-diaminopimeloyl-D-alanyl-D-alanine 4-beta-N-acetylglucosaminlytransferase, EC 2.4.1.227
   UDP-N-acetylglucosamine + Undecaprenyl-diphospho-N-acetylmuramoyl-L-alanyl-D-glutamyl-meso-2-6-diaminopimeloyl-D-alanyl-D-alanine ⇌ UDP + Undecaprenyl-diphospho-N-acetylmuramoyl--N-acetylglucosamine-L-ala-D-glu-meso-2-6-diaminopimeloyl-D-ala-D-ala  (cytosol)
   Genes: CDA74902.1

5. UDP-N-acetyl-D-glucosamine:N-acetyl-alpha-D-muramyl(oyl-L-Ala-gamma-D-Glu-L-Lys-D-Ala-D-Ala)-diphosphoundecaprenol 4-beta-N-acetylglucosaminlytransferase, EC 2.4.1.227
   UDP-N-acetylglucosamine + MurAc(oyl-L-Ala-D-gamma-Glu-L-Lys-D-Ala-D-Ala)-diphospho- undecaprenol ⇌ Undecaprenyl-diphospho-N-acetylmuramoyl-(N-acetylglucosamine)-L-alanyl-gamma-D-glutamyl-L-lysyl-D-alanyl-D-alanine + UDP  (cytosol)
   Genes: CDA74902.1

6. Undecaprenyl-diphosphate phosphohydrolase, EC 3.6.1.27
   H2O + Bactoprenyl diphosphate → Phosphate + 2 H+ + Undecaprenylphosphate  (cytosol)
   Genes: CDA77997.1

Genes: CDA74902.1, CDA74899.1, CDA76052.1, CDA76559.1, CDA77997.1